One subsystem of Alkaliphilus_0 (cgj-tang/MAMBO_MCMC_run), a genome-scale metabolic model of Alkaliphilus metalliredigens QYMF: 5 reactions and 15 genes.
The model file names no subsystems; reactions are grouped by the subsystem or pathway that their identifiers have in BiGG, VMH, KEGG or MetaCyc, so a group may be only a fragment of its pathway.

- H2O + Glutathionylspermidine ⇌ GSH + Spermidine in the cytosol_0. gamma-L-Glutamyl-L-cysteinyl-glycine:spermidine amidase (EC 3.5.1.-, 3.5.1.78), encoded by (fig|293826.6.peg.2154) or (fig|293826.6.peg.41).
- H2O + GSH ⇌ L-Glutamate + Cys-Gly in the cytosol_0. glutathione gamma glutamylaminopeptidase (EC 2.3.2.2, 3.4.19.13), encoded by (fig|293826.6.peg.708) or (fig|293826.6.peg.3857).
- H2O + Cys-Gly ⇌ Glycine + L-Cysteine in the cytosol_0. L cysteinylglycine dipeptidase (EC 3.4.11.1, 3.4.11.2, 3.4.11.23), encoded by (fig|293826.6.peg.4588) or (fig|293826.6.peg.4750) or (fig|293826.6.peg.2587).
- 2 GSH + H2S2O3 ⇌ H+ + Sulfite + Oxidized glutathione + H2S in the cytosol_0. Thiosulfate:thiol sulfurtransferase (EC 2.8.1.3), encoded by (fig|293826.6.peg.2550) or (fig|293826.6.peg.1396) or (fig|293826.6.peg.2094) or (fig|293826.6.peg.1723) or (fig|293826.6.peg.4928) or (fig|293826.6.peg.1918) or (fig|293826.6.peg.1389).
- 2 H2O + ATP + 5-Oxoproline → ADP + Phosphate + L-Glutamate + H+ in the cytosol_0. 5 oxo L proline amidohydrolase ATP hydrolysing (EC 3.5.2.9), encoded by fig|293826.6.peg.2747.

Genes: fig|293826.6.peg.2154, fig|293826.6.peg.41, fig|293826.6.peg.4588, fig|293826.6.peg.4750, fig|293826.6.peg.2587, fig|293826.6.peg.708, fig|293826.6.peg.3857, fig|293826.6.peg.2747, fig|293826.6.peg.2550, fig|293826.6.peg.1396, fig|293826.6.peg.2094, fig|293826.6.peg.1723, fig|293826.6.peg.4928, fig|293826.6.peg.1918, fig|293826.6.peg.1389

Subsystem: Glutathione metabolism